One subsystem of enterocyte_VMH_v2 (Anna-cell/mimeco), a genome-scale metabolic model of Homo sapiens: 7 reactions and 2 genes.
The model file names no subsystems; reactions are grouped by the subsystem or pathway that their identifiers have in BiGG, VMH, KEGG or MetaCyc, so a group may be only a fragment of its pathway.

reaction | equation | compartment | EC | gene rule | PMID
D-3-Amino-isobutanoate:pyruvate aminotransferase, mitochondrial | D-3-Amino-isobutanoate + pyruvate <=> 2-methyl-3-oxopropanoate + L-alanine | mitochondrion | 2.6.1.40 | - | -
dihydropyrimidinase (5,6-dihydrouracil) | H2O + 5,6-dihydrouracil => H+ + N-carbamoyl-beta-alaninate | cytosol | 3.5.2.2 | - | -
b-ureidopropionase | 2 H+ + H2O + N-carbamoyl-beta-alaninate => Ammonium + CO2 + beta-alanine | cytosol | 3.5.1.6 | - | -
dihydropyrimidinase (dihydrothymine) | H2O + 5,6-dihydrothymine => H+ + 3-Ureidoisobutyrate | cytosol | 3.5.2.2 | - | -
beta-ureidopropionase (D-3-amino-isobutanoate forming) | 2 H+ + H2O + 3-Ureidoisobutyrate => D-3-Amino-isobutanoate + Ammonium + CO2 | cytosol | - | UPB1 | -
dihydrouracil dehydrogenase (NADP) | NADP+ + 5,6-dihydrouracil <=> H+ + NADPH + Uracil | cytosol | 1.3.1.2 | - | -
dihydrothymin dehydrogenase (NADP) | NADP+ + 5,6-dihydrothymine <=> H+ + NADPH + Thymine | cytosol | 1.3.1.2 | DPYD | -

Subsystem: Pyrimidine catabolism